KBase model GCF_000010405.1: Glyoxylate and dicarboxylate metabolism
Organism: Candidatus Vesicomyidisocius calyptogenae
5 reactions and 2 genes.
The model file names no subsystems; reactions are grouped by the subsystem or pathway that their identifiers have in BiGG, VMH, KEGG or MetaCyc, so a group may be only a fragment of its pathway.

1. 2-Phosphoglycolate phosphohydrolase (rxn00980_c0), EC 3.1.3.18
   H2O + 2-Phosphoglycolate => Phosphate + Glycolate  (cytosol)
   Genes: COSY_RS00600

2. Glycolate:oxygen 2-oxidoreductase (rxn00333_c0), EC 1.1.3.15
   O2 + Glycolate => H2O2 + Glyoxalate  (cytosol)
   Genes: COSY_RS01455

3. Formate:NAD+ oxidoreductase (rxn00371_c0), EC 1.17.1.9, 1.2.1.2
   NAD + Formate => NADH + CO2  (cytosol)

4. glycine synthase (rxn00908_c0), EC 1.4.4.2, 1.8.1.4, 2.1.2.10
   NADH + CO2 + NH3 + 5-10-Methylenetetrahydrofolate => NAD + Glycine + Tetrahydrofolate  (cytosol)

5. glycolaldehyde:NAD+ oxidoreductase (rxn00979_c0), EC 1.2.1.21
   H2O + NAD + Glycolaldehyde => NADH + 2 H+ + Glycolate  (cytosol)

Genes: COSY_RS01455, COSY_RS00600